One subsystem of Escherichia coli str. K-12 substr. MG1655 (brsynth/rpExtractSink), a genome-scale metabolic model of Escherichia coli K-12: 6 reactions and 5 genes.
The model file names no subsystems; reactions are grouped by the subsystem or pathway that their identifiers have in BiGG, VMH, KEGG or MetaCyc, so a group may be only a fragment of its pathway.

1. RA8497557, EC 3.1.3.73
   alpha-ribazole 5'-phosphate + H2O -> alpha-ribazole + phosphate  (cytoplasm)
   Genes: COBC_ECOLI

2. RB036EF2A, EC 2.7.8.26
   adenosylcob(III)inamide-GDP + alpha-ribazole -> H(+) + GMP + adenosylcob(III)alamin  (cytoplasm)
   Genes: COBS_ECOLI

3. RBFEF09D, EC 2.7.1.156
   ATP + Adenosyl cobinamide -> 2 H(+) + ADP + adenosylcob(III)inamide phosphate  (cytoplasm)
   Genes: COBU_ECOLI

4. R5B05460D, EC 2.7.7.62
   H(+) + GTP + adenosylcob(III)inamide phosphate -> diphosphate + adenosylcob(III)inamide-GDP  (cytoplasm)
   Genes: COBU_ECOLI

5. RC2158FA0, EC 2.1.1.107
   2 S-adenosyl-L-methionine + uroporphyrinogen III -> H(+) + 2 S-adenosyl-L-homocysteine + precorrin-2  (cytoplasm)
   Genes: CYSG_ECOLI or HEMX_ECOLI

6. RC5502FE5, EC 1.3.1.76
   precorrin-2 + NAD(+) -> 2 H(+) + NADH + sirohydrochlorin  (cytoplasm)
   Genes: CYSG_ECOLI

Genes: COBU_ECOLI, COBC_ECOLI, COBS_ECOLI, CYSG_ECOLI, HEMX_ECOLI

Subsystem: seed:Coenzyme B12 biosynthesis